A KEGG organism pathway
Organism: Corynebacterium diphtheriae BH8 (Prokaryotes > Bacteria > Actinomycetota > Corynebacterium)
The steps and any description are KEGG's general ones. This genome's genes are matched to them by orthology.

Reactions:
  D-Glucose 1-phosphate => dTDP-glucose. dTTP + D-Glucose 1-phosphate <=> Diphosphate + dTDP-glucose (R02328, EC 2.7.7.24). Catalysed by glucose-1-phosphate thymidylyltransferase: rmlA (CDBH8_0302).
  dTDP-glucose => dTDP-4-oxo-6-deoxy-D-glucose. dTDP-glucose <=> dTDP-4-oxo-6-deoxy-D-glucose + H2O (R06513, EC 4.2.1.46). Catalysed by dTDP-glucose 4,6-dehydratase: rmlB (CDBH8_0304).

Name of this pathway: Acarbose and validamycin biosynthesis - Corynebacterium diphtheriae BH8
KEGG pathway cdb00525
Class: Metabolism > Biosynthesis of other secondary metabolites
